Cardiolipin Biosynthesis CL(i-14:0/i-14:0/i-15:0/23:0) (SMP0505542)

Organism: Mus musculus
Category: Metabolite Pathway / Metabolic

Summary
Cardiolipin (CL) is an important component of the inner mitochondrial membrane where it constitutes about 20% of the total lipid composition. It is essential for the optimal function of numerous enzymes that are involved in mitochondrial energy metabolism (Wikipedia). Cardiolipin biosynthesis occurs mainly in the mitochondria, but there also exists an alternative synthesis route for CDP-diacylglycerol that takes place in the endoplasmic reticulum. This second route may supplement this pathway. All membrane-localized enzymes are coloured dark green in the image. First, dihydroxyacetone phosphate (or glycerone phosphate) from glycolysis is used by the cytosolic enzyme glycerol-3-phosphate dehydrogenase [NAD(+)] to synthesize sn-glycerol 3-phosphate. Second, the mitochondrial outer membrane enzyme glycerol-3-phosphate acyltransferase esterifies an acyl-group to the sn-1 position of sn-glycerol 3-phosphate to form 1-acyl-sn-glycerol 3-phosphate (lysophosphatidic acid or LPA). Third, the enzyme 1-acyl-sn-glycerol-3-phosphate acyltransferase converts LPA into phosphatidic acid (PA or 1,2-diacyl-sn-glycerol 3-phosphate) by esterifying an acyl-group to the sn-2 position of the glycerol backbone. PA is then transferred to the inner mitochondrial membrane to continue cardiolipin synthesis. Fourth, magnesium-dependent phosphatidate cytidylyltransferase catalyzes the conversion of PA into CDP-diacylglycerol. Fifth, CDP-diacylglycerol--glycerol-3-phosphate 3-phosphatidyltransferase synthesizes phosphatidylglycerophosphate (PGP). Sixth, phosphatidylglycerophosphatase and protein-tyrosine phosphatase dephosphorylates PGP to form phosphatidylglycerol (PG). Last, cardiolipin synthase catalyzes the synthesis of cardiolipin by transferring a phosphatidyl group from a second CDP-diacylglycerol to PG. It requires a divalent metal cation cofactor.

References
PMID 3027100, PMID 3755721, PMID 3015943, PMID 1721057, PMID 16682971, PMID 16141072